AGORA2 Streptococcus pneumoniae GA14373: Cell wall biosynthesis
Organism: Streptococcus pneumoniae GA14373
52 reactions and 20 genes.

reaction | equation | compartment | EC | gene rule | PMID
CDP-glycerol polyglycerophosphate glycerophosphotransferase | N-Acetyl-beta-D-mannosaminyl-1,4-N-acetyl-D- glucosaminyldiphosphoundecaprenol + 45 CDPglycerol <-> 45 CMP + 45 H+ + Prenol-45n teichoic acid | cytosol | - | - | -
D-alanine-polyphosphoribitol ligase | 45 D-alanine + 45 ATP + Prenol-45n teichoic acid -> 45 AMP + 45 H2O + 45 Diphosphate + Prenol-45n teichoic acid-alanine substituted | cytosol | - | CN81_RS14270 and CN81_RS14275 and CN81_RS14280 and CN81_RS14285 | -
Teichoic acid D-alanine substituted export | Peptidoglycan polymer (n-1 subunits) + Prenol-45n teichoic acid-alanine substituted <-> glycerol teichoic acid (n=45), linked, D-ala substituted + Undecaprenyl phosphate | cytosol | - | - | -
UDP-N-acetylglucosamine:undecaprenylphosphate N-acetylglucosamine -1-phosphate transferase | UDP-N-acetyl-alpha-D-glucosamine(2-) + Undecaprenyl phosphate -> UMP + Undecaprenyl diphospho N-acetyl-glucosamine | cytosol | 2.7.8.33 | - | -
Minor teichoic acid synthesis (n=30) | H2O + 30 UDP-N-acetyl-D-galactosamine(2-) + 30 UDPglucose <-> minor teichoic acid (acetylgalactosamine glucose phosphate, n=30) + 30 UDP + 30 UMP | cytosol | - | - | -
phospho-N-acetylmuramoyl-pentapeptide-transferase (gamma-glutamate) | UDP-N-acetylmuramoyl-L-alanyl-gamma-D-glutamyl-L-lysyl-D-alanyl-D-alanine + Undecaprenyl phosphate -> Undecaprenyl-diphospho-N-acetylmuramoyl-L-alanyl-gamma-D-glutamyl-L-lysyl-D-alanyl-D-alanine + UMP | cytosol | 2.7.8.13 | CN81_RS05260 | -
UDP-N-acetylglucosamine-N-acetylmuramyl-(pentapeptide)pyrophosphoryl-undecaprenol N-acetylglucosamine transferase | Undecaprenyl-diphospho-N-acetylmuramoyl-L-alanyl-gamma-D-glutamyl-L-lysyl-D-alanyl-D-alanine + UDP-N-acetyl-alpha-D-glucosamine(2-) -> H+ + Undecaprenyl-diphospho-N-acetylmuramoyl-(N-acetylglucosamine)-L-alanyl-gamma-D-glutamyl-L-lysyl-D-alanyl-D-alanine + UDP | cytosol | 2.4.1.227 | CN81_RS06815 | -
glutamine synthetase (uaaGgla) | ATP + Ammonium + Undecaprenyl-diphospho-N-acetylmuramoyl-(N-acetylglucosamine)-L-alanyl-gamma-D-glutamyl-L-lysyl-D-alanyl-D-alanine -> ADP + H+ + phosphate + Undecaprenyl-diphospho-N-acetylmuramoyl-(N-acetylglucosamine)-L-alanyl-D-isoglutaminyl-L-lysyl-D-alanyl-D-alanine | cytosol | 6.3.1.2 | CN81_RS06035 | -
phospho-N-acetylmuramoyl-pentapeptide-transferase (meso-2,6-diaminopimelate) | Undecaprenyl phosphate + UDP-N-acetylmuramoyl-L-alanyl-D-glutamyl-meso-2,6-diaminopimeloyl-D-alanyl-D-alanine -> Undecaprenyl-diphospho-N-acetylmuramoyl-L-alanyl-D-glutamyl-meso-2,6-diaminopimeloyl-D-alanyl-D-alanine + UMP | cytosol | 2.7.8.13 | CN81_RS05260 | -
UDP-N-acetylglucosamine-N-acetylmuramyl-(pentapeptide)pyrophosphoryl-undecaprenol N-acetylglucosamine transferase | UDP-N-acetyl-alpha-D-glucosamine(2-) + Undecaprenyl-diphospho-N-acetylmuramoyl-L-alanyl-D-glutamyl-meso-2,6-diaminopimeloyl-D-alanyl-D-alanine -> H+ + Undecaprenyl-diphospho-N-acetylmuramoyl-(N-acetylglucosamine)-L-ala-D-glu-meso-2,6-diaminopimeloyl-D-ala-D-ala + UDP | cytosol | 2.4.1.227 | CN81_RS06815 | -
glutamine synthetase (uaagmda) | ATP + Ammonium + Undecaprenyl-diphospho-N-acetylmuramoyl-(N-acetylglucosamine)-L-ala-D-glu-meso-2,6-diaminopimeloyl-D-ala-D-ala -> ADP + H+ + phosphate + Undecaprenyl-diphospho-N-acetylmuramoyl-(N-acetylglucosamine)-L-alanyl-D-glutaminyl-meso-2,6-diaminopimeloyl-D-alanyl-D-alanine | cytosol | 6.3.1.2 | CN81_RS06035 | -
Peptidoglycan subunit synthesis | Peptidoglycan polymer (n-1 subunits) + H+ + Undecaprenyl-diphospho-N-acetylmuramoyl-(N-acetylglucosamine)-L-ala-D-glu-meso-2,6-diaminopimeloyl-D-ala-D-ala -> Peptidoglycan polymer (n subunits) + CO2 + Undecaprenyl diphosphate | cytosol | - | CN81_RS13815 or CN81_RS05390 or CN81_RS12620 | -
undecaprenyl-diphosphatase | H2O + Undecaprenyl diphosphate -> H+ + phosphate + Undecaprenyl phosphate | cytosol | 3.6.1.27 | - | -
Teichoic acid glucose substituted export | Peptidoglycan polymer (n-1 subunits) + Prenol-45n teichoic acid-glucose substituted <-> glycerol teichoic acid (n=45), linked, glucose substituted + Undecaprenyl phosphate | cytosol | - | - | -
Teichoic acid unsubstituted export | Peptidoglycan polymer (n-1 subunits) + Prenol-45n teichoic acid <-> glycerol teichoic acid (n=45), linked, unsubstituted + Undecaprenyl phosphate | cytosol | - | - | -
Polyglycerol-phosphate alpha-glucosyltransferase | Prenol-45n teichoic acid + 45 UDPglucose <-> 45 H+ + Prenol-45n teichoic acid-glucose substituted + 45 UDP | cytosol | - | - | -
glucosamine-1-phosphate N-acetyltransferase | Acetyl-CoA + D-Glucosamine 1-phosphate -> N-Acetyl-D-glucosamine 1-phosphate + CoA + H+ | cytosol | 2.3.1.157 | 760776.3.1007_5_4.peg | -
glutamine synthetase (uaaAgld) | ATP + Ammonium + Undecaprenyl-diphospho-N-acetylmuramoyl-(N-acetylglucosamine)-L-alanyl-D-glutamyl-L-lysyl-D-alanyl-D-alanine -> ADP + H+ + phosphate + Undecaprenyl-diphospho-N-acetylmuramoyl-(N-acetylglucosamine)-L-alanyl-D-glutaminyl-L-lysyl-D-alanyl-D-alanine | cytosol | 6.3.1.2 | CN81_RS06035 | -
Hexadecanoyl(palmitoyl)-glycerol-3-phosphate O-acyltransferase | Glycerol 3-phosphate + fa6coa,Iso-C16:0 CoA Isohexadecanoyl-CoA <-> 1-hexadecanoyl-sn-glycerol 3-phosphate + CoA | cytosol | - | CN81_RS07580 and CN81_RS03920 | -
isoheptadecanoyl-UDP-glucosyltransferase (monoglucosyl) | 1,2-Diisoheptadecanoyl-sn-glycerol + UDPglucose <-> H+ + Monoglucosyl-1,2 diisoheptadecanoylglycerol + UDP | cytosol | - | - | -
isoheptadecanoyl-UDP-glucosyltransferase (diglucosyl) | Monoglucosyl-1,2 diisoheptadecanoylglycerol + UDPglucose <-> Diglucosyl-1,2 diisoheptadecanoylglycerol + H+ + UDP | cytosol | - | - | -
isoheptadecanoyl-lipoteichoic acid synthesis (n=24), linked, unsubstituted | 24 CDPglycerol + Diglucosyl-1,2 diisoheptadecanoylglycerol <-> 24 CMP + 24 H+ + Isoheptadecanoyllipoteichoic acid (n=24), linked, unsubstituted | cytosol | 2.7.8.12 | - | -
Isoheptadecanoyl-lipoteichoic acid synthesis n=24 linked glucose substituted | Isoheptadecanoyllipoteichoic acid (n=24), linked, unsubstituted + 24 UDPglucose <-> 24 H+ + Isoheptadecanoyllipoteichoic acid (n=24), linked, glucose substituted + 24 UDP | cytosol | - | - | -
Isoheptadecanoyl-lipoteichoic acid synthesis n=24 unlinked D-alanine substituted | 24 D-alanine + 24 ATP + Isoheptadecanoyllipoteichoic acid (n=24), linked, unsubstituted -> 24 AMP + 24 H2O + Isoheptadecanoyllipoteichoic acid (n=24), linked, D-alanine substituted + 24 Diphosphate | cytosol | - | CN81_RS14270 | -
isoheptadecanoyl-lipoteichoic acid synthesis (n=24), linked, N-acetylglucosamine substituted | Isoheptadecanoyllipoteichoic acid (n=24), linked, unsubstituted + 24 UDP-N-acetyl-alpha-D-glucosamine(2-) <-> 24 H+ + Isoheptadecanoyllipoteichoic acid (n=24), linked, N-acetyl-D-glucosamine + 24 UDP | cytosol | 2.7.8.- | - | -
phosphoglucosamine mutase | D-Glucosamine 1-phosphate <-> D-Glucosamine 6-phosphate | cytosol | 5.4.2.10 | 760776.3.1540_3.peg | -
Stearoyl-glycerol-3-phosphate O-acyltransferase | Glycerol 3-phosphate + Stearoyl-CoA (n-C18:0CoA) -> 1-octadecanoyl-sn-glycerol 3-phosphate + CoA | cytosol | - | CN81_RS03920 and CN81_RS07580 | -
Stearoyl-UDP-glucosyltransferase monoglucosyl | 1,2-Diacyl-sn-glycerol (dioctadecanoyl, n-C18:0) + UDPglucose -> H+ + Monoglucosyl-1,2 distearoylglycerol + UDP | cytosol | - | - | -
Stearoyl-UDP-glucosyltransferase diglucosyl | Monoglucosyl-1,2 distearoylglycerol + UDPglucose -> Diglucosyl-1,2 distearoylglycerol + H+ + UDP | cytosol | - | - | -
stearoyl-lipoteichoic acid synthesis (n=24), linked, unsubstituted | 24 CDPglycerol + Diglucosyl-1,2 distearoylglycerol <-> 24 CMP + 24 H+ + Stearoyllipoteichoic acid (n=24), linked, unsubstituted | cytosol | 2.7.8.12 | - | -
Stearoyl-lipoteichoic acsd synthesis n=24 linked glucose substituted | Stearoyllipoteichoic acid (n=24), linked, unsubstituted + 24 UDPglucose <-> 24 H+ + Stearoyllipoteichoic acid (n=24), linked, glucose substituted + 24 UDP | cytosol | - | - | -
Stearoyl-lipoteichoic acid synthesis n=24 unlinked D-alanine substituted | 24 D-alanine + 24 ATP + Stearoyllipoteichoic acid (n=24), linked, unsubstituted -> 24 AMP + 24 H2O + 24 Diphosphate + Stearoyllipoteichoic acid (n=24), linked, D-alanine substituted | cytosol | - | CN81_RS14270 | -
stearoyl-lipoteichoic acid synthesis (n=24), linked, N-acetylglucosamine substituted | Stearoyllipoteichoic acid (n=24), linked, unsubstituted + 24 UDP-N-acetyl-alpha-D-glucosamine(2-) <-> 24 H+ + Stearoyllipoteichoic acid (n=24), linked, N-acetyl-D-glucosamine + 24 UDP | cytosol | 2.7.8.- | - | -
Tetradecanoyl-CoA(myristoyl)-glycerol-3-phosphate O-acyltransferase | Glycerol 3-phosphate + Tetradecanoyl-CoA (n-C14:0CoA) <-> 1-tetradecanoyl-sn-glycerol 3-phosphate + CoA | cytosol | - | CN81_RS07580 and CN81_RS03920 | -
DTDP-4-Dehydrorhamnose 3, 5-Epimerase | dTDP-4-dehydro-6-deoxy-alpha-D-glucose(2-) -> dTDP-4-dehydro-6-deoxy-L-mannose(2-) | cytosol | 5.1.3.13 | CN81_RS05350 | -
anteisoheptadecanoyl-lipoteichoic acid synthesis (n=24), linked, unsubstituted | 24 CDPglycerol + Diglucosyl-1,2 dianteisoheptadecanoylglycerol <-> Anteisoheptadecanoyllipoteichoic acid (n=24), linked, unsubstituted + 24 CMP + 24 H+ | cytosol | 2.7.8.12 | - | -
Anteisoheptadecanoyl-lipoteichoic acid synthesis n=24 linked glucose substituted | Anteisoheptadecanoyllipoteichoic acid (n=24), linked, unsubstituted + 24 UDPglucose <-> Anteisoheptadecanoyllipoteichoic acid (n=24), linked, glucose substituted + 24 H+ + 24 UDP | cytosol | - | - | -
Anteisoheptadecanoyl-lipoteichoic acid synthesis n=24 unlinked D-alanine substituted | Anteisoheptadecanoyllipoteichoic acid (n=24), linked, unsubstituted + 24 D-alanine + 24 ATP -> Anteisoheptadecanoyllipoteichoic acid (n=24), linked, D-alanine substituted + 24 AMP + 24 H2O + 24 Diphosphate | cytosol | - | CN81_RS14270 | -
anteisoheptadecanoyl-lipoteichoic acid synthesis (n=24), linked, N-acetylglucosamine substituted | Anteisoheptadecanoyllipoteichoic acid (n=24), linked, unsubstituted + 24 UDP-N-acetyl-alpha-D-glucosamine(2-) <-> Anteisoheptadecanoyllipoteichoic acid (n=24), linked, N-acetyl-D-glucosamine + 24 H+ + 24 UDP | cytosol | 2.7.8.- | - | -
Myristoyl-lipoteichoic acid synthesis n=24 unlinked D-alanine substituted | 24 D-alanine + 24 ATP + Myristoyllipoteichoic acid (n=24), linked, unsubstituted -> 24 AMP + 24 H2O + Myristoyllipoteichoic acid (n=24), linked, D-alanine substituted + 24 Diphosphate | cytosol | - | CN81_RS14270 | -
Palmitoyl-lipoteichoic acid synthesis n=24 unlinked D-alanine substituted | 24 D-alanine + 24 ATP + Palmitoyllipoteichoic acid (n=24), linked, unsubstituted -> 24 AMP + 24 H2O + Palmitoyllipoteichoic acid (n=24), linked, D-alanine substituted + 24 Diphosphate | cytosol | - | CN81_RS14270 | -
Anteisopentadecanoyl-lipoteichoic acid synthesis n=24 unlinked D-alanine substituted | Anteisopentadecanoyllipoteichoic acid (n=24), linked, unsubstituted + 24 D-alanine + 24 ATP -> Anteisopentadecanoyllipoteichoic acid (n=24), linked, D-alanine substituted + 24 AMP + 24 H2O + 24 Diphosphate | cytosol | - | CN81_RS14270 | -
Isotetradecanoyl-lipoteichoic acid synthesis n=24 unlinked D-alanine substituted | 24 D-alanine + 24 ATP + Isotetradecanoyllipoteichoic acid (n=24), linked, unsubstituted -> 24 AMP + 24 H2O + Isotetradecanoyllipoteichoic acid (n=24), linked, D-alanine substituted + 24 Diphosphate | cytosol | - | CN81_RS14270 | -
Isopentadecanoyl-lipoteichoic acid synthesis n=24 unlinked D-alanine substituted | 24 D-alanine + 24 ATP + Isopentadecanoyllipoteichoic acid (n=24), linked, unsubstituted -> 24 AMP + 24 H2O + Isopentadecanoyllipoteichoic acid (n=24), linked, D-alanine substituted + 24 Diphosphate | cytosol | - | CN81_RS14270 | -
Isohexadecanoyl-lipoteichoic acid synthesis n=24 unlinked D-alanine substituted | 24 D-alanine + 24 ATP + Isohexadecanoyllipoteichoic acid (n=24), linked, unsubstituted -> 24 AMP + 24 H2O + Isohexadecanoyllipoteichoic acid (n=24), linked, D-alanine substituted + 24 Diphosphate | cytosol | - | CN81_RS14270 | -
UDP-N-acetylenolpyruvoylglucosamine reductase | H+ + NADPH + UDP-N-acetyl-3-O-(1-carboxyvinyl)-D-glucosamine -> NADP+ + UDP-N-acetylmuramate | cytosol | 1.1.1.158 | CN81_RS10070 | -
UDP-N-acetylmuramoyl-L-alanine synthetase | L-alanine + ATP + UDP-N-acetylmuramate -> ADP + H+ + phosphate + UDP-N-acetylmuramoyl-L-alanine | cytosol | 6.3.2.8 | CN81_RS10615 | -
UDP-N-acetylmuramoyl-L-alanyl-D-glutamate synthetase | ATP + D-Glutamate + UDP-N-acetylmuramoyl-L-alanine -> ADP + H+ + phosphate + UDP-N-acetylmuramoyl-L-alanyl-D-glutamate | cytosol | 6.3.2.9 | CN81_RS06810 | -
UDP-N-acetylmuramoyl-L-alanyl-D-glutamyl-meso-2,6-diaminopimelate synthetase | meso-2,6-Diaminoheptanedioate + ATP + UDP-N-acetylmuramoyl-L-alanyl-D-glutamate -> ADP + H+ + phosphate + UDP-N-acetylmuramoyl-L-alanyl-D-gamma-glutamyl-meso-2,6-diaminopimelate | cytosol | 6.3.2.13 | - | -
UDP-N-acetylmuramoyl-L-alanyl-D-glutamyl-meso-2,6-diaminopimeloyl-D-alanyl-D-alanine synthetase | D-Alanyl-D-alanine + ATP + UDP-N-acetylmuramoyl-L-alanyl-D-gamma-glutamyl-meso-2,6-diaminopimelate -> ADP + H+ + phosphate + UDP-N-acetylmuramoyl-L-alanyl-D-glutamyl-meso-2,6-diaminopimeloyl-D-alanyl-D-alanine | cytosol | 6.3.2.15 | - | -
Undecaprenyl diphosphate synthase | Farnesyl diphosphate + 8 Isopentenyl diphosphate -> 8 Diphosphate + Undecaprenyl diphosphate | cytosol | 2.5.1.31 | CN81_RS04910 | -
URFGTT | 2-Octaprenyl-6-methoxy-1,4-benzoquinone + S-Adenosyl-L-methionine -> 2-Octaprenyl-3-methyl-6-methoxy-1,4-benzoquinone + S-Adenosyl-L-homocysteine + H+ | cytosol | 2.1.1.- | 760776.3.1558_13.peg | -

Genes: CN81_RS14270, CN81_RS14275, CN81_RS14280, CN81_RS14285, 760776.3.1007_5_4.peg, CN81_RS06035, CN81_RS07580, CN81_RS03920, CN81_RS05260, CN81_RS13815, CN81_RS05390, CN81_RS12620, 760776.3.1540_3.peg, CN81_RS05350, CN81_RS06815, CN81_RS06810, CN81_RS10615, CN81_RS10070, CN81_RS04910, 760776.3.1558_13.peg